Nitrogen cycle - Solilutibacter oculi
KEGG pathway lue01310
Organism: Solilutibacter oculi (Prokaryotes > Bacteria > other Gammaproteobacteria > Solilutibacter)
Derived from the reference map by orthology, which does not show that the pathway is active here.
Only part of this genome's gene assignments is listed here.
Class: Pathway map

This map is essentially the same as map00910 Nitrogen metabolism, but an emphasis here is how chemical compounds are transformed as a biogeochemical cycle and how different microorganisms are involved in specific transformation processes represented by KEGG module M numbers. They include: nitrogen fixation of converting atmospheric nitrogen to ammonia by diazotrophs, such as Rhizobium and Klebsiella, nitrification or oxidation of ammonia to nitrite and nitrate by denitrifying bacteria, such as Nitrosospira, denitrification or reduction of nitrate ultimately to molecular nitrogen by denitrifying bacteria, such as Pseudomonas, dissimilatory nitrate reduction from nitrate to ammonia by many bacteria including Enterobacteria, and annamox or anaerobic ammonium oxidation for conversion of nitrite and ammonium ion directly to molecular nitrogen by certain Planctomycetota. In the nitrogen cycle, eukaryotes are involved only in the energy-consuming assimilatory nitrate reduction. More details of organism groups responsible for each transformation step can be viewed from Taxonomy mapping.

Reactions
Nitrite => Nitric oxide. Nitric oxide + H2O + Ferricytochrome c <=> Nitrite + Ferrocytochrome c + H+ (R00783, EC 1.7.2.1). Catalysed by nitrite reductase (NO-forming): nirK (DCD74_09975).
Nitrite => Nitric oxide. Nitric oxide + H2O + Oxidized azurin <=> Nitrite + Reduced azurin + H+ (R00785, EC 1.7.2.1). Catalysed by nitrite reductase (NO-forming): nirK.
Nitric oxide => Nitrous oxide. 2 Nitric oxide + 2 Ferrocytochrome c + 2 H+ <=> Nitrous oxide + 2 Ferricytochrome c + H2O (R00294, EC 1.7.2.5). Catalysed by nitric oxide reductase subunit B: DCD74_09920.
